One subsystem of AGORA2 Salmonella enterica subsp enterica serovar Enteritidis str 77 0424, a genome-scale metabolic model of Salmonella enterica subsp enterica serovar Enteritidis str 77 0424, version 2.01: 33 reactions and 33 genes.

1. 5-deoxyadenosine nuclosidase
   5-Deoxyadenosine + H2O => 5-deoxyribose + Adenine  (cytosol)

2. acetylornithine transaminase, EC 2.6.1.11
   N(2)-acetyl-L-ornithine + 2-Oxoglutarate <=> 2-acetamido-5-oxopentanoate + L-glutamate  (cytosol)
   Genes: 891411.3.3791_7.peg
   MetaNetX MNXR30610

3. glutamate 5-kinase, EC 2.7.2.11
   ATP + L-glutamate => ADP + L-Glutamate 5-phosphate  (cytosol)
   Genes: 891411.3.2640.peg
   MetaNetX MNXR32778

4. Glutamate-5-semialdehyde dehydrogenase, reversible, EC 1.2.1.41
   L-Glutamate 5-phosphate + H+ + NADPH <=> L-Glutamate 5-semialdehyde + NADP+ + phosphate  (cytosol)
   Genes: 891411.3.2639.peg
   MetaNetX MNXR2454

5. ornithine transacetylase, EC 2.3.1.35
   N(2)-acetyl-L-ornithine + L-glutamate <=> N-acetyl-L-glutamate(2-) + Ornithine  (cytosol)
   Genes: 891411.3.3792.peg
   MetaNetX MNXR32051

6. acetylglutamate kinase, EC 2.7.2.8
   N-acetyl-L-glutamate(2-) + ATP => N-acetyl-L-gamma-glutamyl phosphate(3-) + ADP  (cytosol)
   Genes: SEEE0424_RS41570
   MetaNetX MNXR382

7. Adenosylmethionine Decarboxylase, EC 4.1.1.50
   S-Adenosyl-L-methionine + H+ => S-Adenosylmethioninamine + CO2  (cytosol)
   Genes: SEEE0424_RS28925
   Rhea 15984; KEGG R00178; MetaNetX MNXR95455

8. allophanate hydrolase, EC 3.5.1.54
   Allophanate + H2O + 3 H+ => 2 CO2 + 2 Ammonium  (cytosol)
   Genes: SEEE0424_RS34260 and SEEE0424_RS34265
   MetaNetX MNXR81667

9. amidase, EC 3.5.1.4
   4-Guanidinobutanamide + H2O => 4-Guanidinobutanoate + Ammonium  (cytosol)
   Genes: SEEE0424_RS36235 or SEEE0424_RS34680
   MetaNetX MNXR81677

10. amidase, EC 3.5.1.4
   H2O + 2-Phenylacetamide => Ammonium + phenylacetate  (cytosol)
   Genes: SEEE0424_RS34680 or SEEE0424_RS36235
   MetaNetX MNXR81678

11. amidase, EC 3.5.1.4
   Acetamide + H2O => Acetate + Ammonium  (cytosol)
   Genes: SEEE0424_RS36235 or SEEE0424_RS34680
   MetaNetX MNXR81680

12. amidase, EC 3.5.1.4
   Acrylamide + H2O => acrylate + Ammonium  (cytosol)
   Genes: SEEE0424_RS36235 or SEEE0424_RS34680
   MetaNetX MNXR81681

13. Arginine deiminase, EC 3.5.3.6
   L-arginine + H2O => L-citrulline + Ammonium  (cytosol)
   Genes: SEEE0424_RS37000
   MetaNetX MNXR81722

14. arginine decarboxylase, EC 4.1.1.19
   L-arginine + H+ => agmatinium(2+) + CO2  (cytosol)
   Genes: SEEE0424_RS39655 or SEEE0424_RS44235
   MetaNetX MNXR778

15. agmatinase, EC 3.5.3.11
   agmatinium(2+) + H2O => Putrescine + Urea  (cytosol)
   Genes: SEEE0424_RS44195
   MetaNetX MNXR558

16. Putrescine Transaminase, EC 2.6.1.29
   2-Oxoglutarate + Putrescine => 4-Aminobutanal + L-glutamate  (cytosol)
   Genes: SEEE0424_RS44885
   MetaNetX MNXR32288

17. Arginine succinyltransferase, EC 2.3.1.109
   L-arginine + Succinyl-CoA => CoA + H+ + N2-Succinyl-L-arginine  (cytosol)
   Genes: SEEE0424_RS40790
   MetaNetX MNXR879

18. Succinylarginine dihydrolase, EC 2.6.1.69
   2 H2O + 2 H+ + N2-Succinyl-L-arginine => CO2 + 2 Ammonium + N2-Succinyl-L-ornithine  (cytosol)
   Genes: SEEE0424_RS40800
   MetaNetX MNXR84149

19. Succinylornithine transaminase, EC 2.6.1.81
   2-Oxoglutarate + N2-Succinyl-L-ornithine => L-glutamate + N2-Succinyl-L-glutamate 5-semialdehyde  (cytosol)
   Genes: SEEE0424_RS40785
   MetaNetX MNXR32423

20. Succinylglutamic semialdehyde dehydrogenase, EC 1.2.1.71
   H2O + NAD+ + N2-Succinyl-L-glutamate 5-semialdehyde => 2 H+ + NADH + N2-Succinyl-L-glutamate  (cytosol)
   Genes: SEEE0424_RS40795
   MetaNetX MNXR4831

21. Succinylglutamate desuccinylase, EC 3.5.1.96
   H2O + N2-Succinyl-L-glutamate => L-glutamate + Succinate  (cytosol)
   Genes: SEEE0424_RS40805
   MetaNetX MNXR32394

22. Carbamate kinase, EC 2.7.2.2
   ATP + CO2 + Ammonium <=> ADP + Carbamoyl phosphate + 2 H+  (cytosol)
   Genes: SEEE0424_RS37005 or SEEE0424_RS35130
   MetaNetX MNXR81878

23. L-Erythro-4-Hydroxyglutamate:2-Oxoglutarate Aminotransferase, EC 2.6.1.1
   2-Oxoglutarate + erythro-4-hydroxy-L-glutamate(1-) => 4-hydroxy-2-oxoglutarate(2-) + L-glutamate  (cytosol)
   Genes: SEEE0424_RS41655 or SEEE0424_RS43315
   MetaNetX MNXR33771

24. 2-dehydro-3-deoxy-phosphogluconate aldolase, EC 4.1.2.14
   4-hydroxy-2-oxoglutarate(2-) <=> glyoxylate + Pyruvate  (cytosol)
   Genes: (SEEE0424_RS37095 or SEEE0424_RS26290 or SEEE0424_RS27535) and SEEE0424_RS26290
   MetaNetX MNXR1487

25. methylthioadenosine nucleosidase, EC 3.2.2.16
   5-Methylthioadenosine + H2O => 5-Methylthio-D-ribose + Adenine  (cytosol)
   Genes: SEEE0424_RS29135 and SEEE0424_RS29135
   MetaNetX MNXR3638

26. L-ProlineNADP+ 5-oxidoreductase, EC 1.5.1.2
   NADP+ + L-proline <=> 1-Pyrroline-5-carboxylate + 2 H+ + NADPH  (cytosol)
   Genes: SEEE0424_RS35850
   MetaNetX MNXR7299

27. L-ProlineNAD+ 5-Oxidoreductase, EC 1.5.1.2, 1.5.99.8
   NAD+ + L-proline => 1-Pyrroline-5-carboxylate + 2 H+ + NADH  (cytosol)
   Genes: SEEE0424_RS35850
   Rhea 14108; KEGG R01248; MetaNetX MNXR102303

28. Proline Dehydrogenase, EC 1.5.-.-, 1.5.99.8
   FAD + L-proline => 1-Pyrroline-5-carboxylate + FADH2 + H+  (cytosol)
   Genes: SEEE0424_RS0123520 or SEEE0424_RS42910
   KEGG R10507; MetaNetX MNXR103187

29. Proline dehydrogenase (trans-4-Hydroxy-L-proline), EC 1.5.99.8
   trans-4-hydroxy-L-proline + FAD <=> L-1-Pyrroline-3-hydroxy-5-carboxylate + FADH2 + H+  (cytosol)
   Genes: SEEE0424_RS42910 or SEEE0424_RS0123520
   MetaNetX MNXR85051

30. Glutathionylspermidine amidase, EC 3.5.1.78
   Glutathionylspermidine + H2O => Reduced glutathione + Spermidine  (cytosol)
   Genes: SEEE0424_RS44490
   MetaNetX MNXR2822

31. Glutathionylspermidine synthetase, EC 6.3.1.8
   ATP + Reduced glutathione + Spermidine => ADP + Glutathionylspermidine + H+ + phosphate  (cytosol)
   Genes: SEEE0424_RS44490
   MetaNetX MNXR2823

32. Spermidine acetyltransferase, EC 2.3.1.57
   Acetyl-CoA + Spermidine => N(1)-acetylspermidinium(2+) + CoA + H+  (cytosol)
   Genes: SEEE0424_RS32005
   MetaNetX MNXR104491

33. Spermidine acetyltransferase (N8), EC 2.3.1.57, 2.6.1.29
   Acetyl-CoA + Spermidine => CoA + H+ + N(8)-acetylspermidinium(2+)  (cytosol)
   Genes: SEEE0424_RS32005
   MetaNetX MNXR104492

Subsystem: Arginine and proline metabolism